One subsystem of P. vulgatus H1 (complicatedZ/CGP), a genome-scale metabolic model of an organism or community that the file does not name: 7 reactions and 6 genes.
The model file names no subsystems; reactions are grouped by the subsystem or pathway that their identifiers have in BiGG, VMH, KEGG or MetaCyc, so a group may be only a fragment of its pathway.

reaction | equation | compartment | EC | gene rule | PMID
UDP-N-acetylmuramoyl-L-alanyl-D-glutamyl-L-lysine:alanyl-D-alanine | ATP + Ala-Ala + UDP-N-acetylmuramoyl-L-alanyl-gamma-D-glutamyl-L-lysine → ADP + Phosphate + H+ + UDPMurAc(oyl-L-Ala-D-gamma-Glu-L-Lys-D-Ala-D-Ala) | cytosol | 6.3.2.10 | LICJLMOO_02477 or LICJLMOO_03391 | -
UDPMurAc(oyl-L-Ala-D-gamma-Glu-L-Lys-D-Ala-D-Ala):undecaprenyl-phosphate phospho-N-acetylmuramoyl-pentapeptide-transferase | Undecaprenylphosphate + UDPMurAc(oyl-L-Ala-D-gamma-Glu-L-Lys-D-Ala-D-Ala) ⇌ UMP + MurAc(oyl-L-Ala-D-gamma-Glu-L-Lys-D-Ala-D-Ala)-diphospho- undecaprenol | cytosol | 2.7.8.13 | LICJLMOO_00728 | -
UDP-N-acetylmuramoyl-L-alanyl-gamma-D-glutamyl-meso-2,6-diaminopimeloyl-D-alanyl-D-alanine:undecaprenyl-phosphate phospho-N-acetylmuramoyl-pentapeptide-transferase | Undecaprenylphosphate + UDP-N-acetylmuramoyl-L-alanyl-D-glutamyl-6-carboxy-L-lysyl-D-alanyl- D-alanine ⇌ UMP + Undecaprenyl-diphospho-N-acetylmuramoyl-L-alanyl-D-glutamyl-meso-2-6-diaminopimeloyl-D-alanyl-D-alanine | cytosol | 2.7.8.13 | LICJLMOO_00728 | -
UDP-N-acetyl-D-glucosamine:undecaprenyl-diphospho-N-acetylmuramoyl-L-alanyl-gamma-D-glutamyl-meso-2,6-diaminopimeloyl-D-alanyl-D-alanine 4-beta-N-acetylglucosaminlytransferase | UDP-N-acetylglucosamine + Undecaprenyl-diphospho-N-acetylmuramoyl-L-alanyl-D-glutamyl-meso-2-6-diaminopimeloyl-D-alanyl-D-alanine ⇌ UDP + Undecaprenyl-diphospho-N-acetylmuramoyl--N-acetylglucosamine-L-ala-D-glu-meso-2-6-diaminopimeloyl-D-ala-D-ala | cytosol | 2.4.1.227 | LICJLMOO_00725 | -
UDP-N-acetyl-D-glucosamine:N-acetyl-alpha-D-muramyl(oyl-L-Ala-gamma-D-Glu-L-Lys-D-Ala-D-Ala)-diphosphoundecaprenol 4-beta-N-acetylglucosaminlytransferase | UDP-N-acetylglucosamine + MurAc(oyl-L-Ala-D-gamma-Glu-L-Lys-D-Ala-D-Ala)-diphospho- undecaprenol ⇌ UDP + Undecaprenyl-diphospho-N-acetylmuramoyl-(N-acetylglucosamine)-L-alanyl-gamma-D-glutamyl-L-lysyl-D-alanyl-D-alanine | cytosol | 2.4.1.227 | LICJLMOO_00725 | -
Undecaprenyl-diphospho-N-acetylmuramoyl-(N-acetylglucosamine)-L-alanyl-gamma-D-glutamyl-L-lysyl-D-alanyl-D-alanine:ammonia ligase (ADP-forming) | ATP + NH3 + Undecaprenyl-diphospho-N-acetylmuramoyl-(N-acetylglucosamine)-L-alanyl-gamma-D-glutamyl-L-lysyl-D-alanyl-D-alanine → ADP + Phosphate + H+ + Undecaprenyl-diphospho-N-acetylmuramoyl-(N-acetylglucosamine)-L-alanyl-D-isoglutaminyl-L-lysyl-D-alanyl-D-alanine | cytosol | 6.3.5.- | LICJLMOO_03514 | -
Undecaprenyl-diphosphate phosphohydrolase | H2O + Bactoprenyl diphosphate → Phosphate + 2 H+ + Undecaprenylphosphate | cytosol | 3.6.1.27 | LICJLMOO_03296 | -

Subsystem: Peptidoglycan biosynthesis